A KEGG organism pathway
Organism: Pseudomonas sp. 31-12 (Prokaryotes > Bacteria > other Gammaproteobacteria > Pseudomonas)
Genes are placed on KEGG's reference pathway by orthology. The organism may not use every step.
Only part of this genome's gene assignments is listed here.

Reaction sequence 1 (genes listed for only part of it)
1. Benzoate <=> (1R,6S)-1,6-Dihydroxycyclohexa-2,4-diene-1-carboxylate. Benzoate + NADH + H+ + Oxygen <=> (1R,6S)-1,6-Dihydroxycyclohexa-2,4-diene-1-carboxylate + NAD+ (R05621, EC 1.14.12.10). Catalysed by benzoate/toluate 1,2-dioxygenase subunit alpha: benA (DJ564_13520); benzoate/toluate 1,2-dioxygenase subunit beta: benB (DJ564_13525).
2. (1R,6S)-1,6-Dihydroxycyclohexa-2,4-diene-1-carboxylate <=> Catechol. Reaction R00813.
3. New starting compound: Toluate <=> cis-1,2-Dihydroxy-4-methylcyclohexa-3,5-diene-1-carboxylate. Toluate + Oxygen + NADH + H+ <=> cis-1,2-Dihydroxy-4-methylcyclohexa-3,5-diene-1-carboxylate + NAD+ (R05290, EC 1.14.12.-). Catalysed by benzoate/toluate 1,2-dioxygenase subunit alpha: benA; benzoate/toluate 1,2-dioxygenase subunit beta: benB.
4. cis-1,2-Dihydroxy-4-methylcyclohexa-3,5-diene-1-carboxylate <=> 4-Methylcatechol. Reaction R05292.
5. New starting compound: o-Toluate <=> 1,2-Dihydroxy-6-methylcyclohexa-3,5-dienecarboxylate. o-Toluate + Oxygen + NADH + H+ <=> 1,2-Dihydroxy-6-methylcyclohexa-3,5-dienecarboxylate + NAD+ (R05428, EC 1.14.12.-). Catalysed by benzoate/toluate 1,2-dioxygenase subunit alpha: benA; benzoate/toluate 1,2-dioxygenase subunit beta: benB.
6. 1,2-Dihydroxy-6-methylcyclohexa-3,5-dienecarboxylate <=> 2,3-Dihydroxytoluene. Reaction R05314.
7. New starting compound: m-Methylbenzoate <=> 1,6-Dihydroxy-5-methylcyclohexa-2,4-dienecarboxylate. m-Methylbenzoate + NADH + Oxygen + H+ <=> 1,6-Dihydroxy-5-methylcyclohexa-2,4-dienecarboxylate + NAD+ (R05665, EC 1.14.12.-). Catalysed by benzoate/toluate 1,2-dioxygenase subunit alpha: benA; benzoate/toluate 1,2-dioxygenase subunit beta: benB.
8. 1,6-Dihydroxy-5-methylcyclohexa-2,4-dienecarboxylate <=> 2,3-Dihydroxytoluene. Reaction R05309.

Reaction sequence 2 (genes listed for only part of it)
1. beta-D-Glucose 6-phosphate <=> D-Glucono-1,5-lactone 6-phosphate. Reaction R02736 or R10907.
2. D-Glucono-1,5-lactone 6-phosphate <=> 6-Phospho-D-gluconate. D-Glucono-1,5-lactone 6-phosphate + H2O <=> 6-Phospho-D-gluconate (R02035, EC 3.1.1.31). Catalysed by 6-phosphogluconolactonase: pgl (DJ564_25280).
3. 6-Phospho-D-gluconate <=> D-Ribulose 5-phosphate. 6-Phospho-D-gluconate + NADP+ <=> D-Ribulose 5-phosphate + CO2 + NADPH + H+ (R01528, EC 1.1.1.44). Catalysed by 6-phosphogluconate dehydrogenase: gnd (DJ564_15345). Alternatively: 6-Phospho-D-gluconate + NAD+ <=> D-Ribulose 5-phosphate + CO2 + NADH + H+ (R10221, EC 1.1.1.343). Catalysed by 6-phosphogluconate dehydrogenase: gnd.

Reaction sequence 3 (genes listed for only part of it)
1. Catechol <=> cis,cis-Muconate. Catechol + Oxygen <=> cis,cis-Muconate (R00817, EC 1.13.11.1). Catalysed by catechol 1,2-dioxygenase: catA (DJ564_13510).
2. cis,cis-Muconate <=> (S)-5-Oxo-2,5-dihydrofuran-2-acetate. Reaction R06989.
3. (S)-5-Oxo-2,5-dihydrofuran-2-acetate <=> 2-Oxo-2,3-dihydrofuran-5-acetate (R06990, EC 5.3.3.4). Catalysed by muconolactone D-isomerase: catC (DJ564_13505).
4. 2-Oxo-2,3-dihydrofuran-5-acetate <=> 3-Oxoadipate. 2-Oxo-2,3-dihydrofuran-5-acetate + H2O <=> 3-Oxoadipate (R02991, EC 3.1.1.24). Catalysed by 3-oxoadipate enol-lactonase: pcaD (DJ564_07565).

Further reactions
* Acetyl-CoA <=> Malonyl-CoA. ATP + Acetyl-CoA + HCO3- <=> ADP + Orthophosphate + Malonyl-CoA (R00742, EC 6.4.1.2). Catalysed by acetyl-CoA carboxylase, biotin carboxylase subunit: accC (DJ564_04210); acetyl-CoA carboxylase carboxyl transferase subunit beta: DJ564_21735.
* 3-Hydroxypropionyl-CoA <=> Propenoyl-CoA. 3-Hydroxypropionyl-CoA <=> Propenoyl-CoA + H2O (R03045, EC 4.2.1.17). Catalysed by 3-hydroxyacyl-CoA dehydrogenase / enoyl-CoA hydratase / 3-hydroxybutyryl-CoA epimerase / enoyl-CoA isomerase: fadB (DJ564_10805).
* Succinate <=> Fumarate. Quinone + Succinate <=> Hydroquinone + Fumarate (R02164, EC 1.3.5.1). Catalysed by succinate dehydrogenase iron-sulfur subunit: sdhB (DJ564_09560).
* Crotonoyl-CoA <=> (S)-3-Hydroxybutanoyl-CoA. (S)-3-Hydroxybutanoyl-CoA <=> Crotonoyl-CoA + H2O (R03026, EC 4.2.1.17). Catalysed by 3-hydroxyacyl-CoA dehydrogenase / enoyl-CoA hydratase / 3-hydroxybutyryl-CoA epimerase / enoyl-CoA isomerase: fadB.
* (S)-3-Hydroxybutanoyl-CoA <=> Acetoacetyl-CoA. (S)-3-Hydroxybutanoyl-CoA + NAD+ <=> Acetoacetyl-CoA + NADH + H+ (R01975, EC 1.1.1.35). Catalysed by 3-hydroxyacyl-CoA dehydrogenase / enoyl-CoA hydratase / 3-hydroxybutyryl-CoA epimerase / enoyl-CoA isomerase: fadB.
* Acetoacetyl-CoA <=> Acetyl-CoA. 2 Acetyl-CoA <=> CoA + Acetoacetyl-CoA (R00238, EC 2.3.1.16). Catalysed by acetyl-CoA acyltransferase: DJ564_23615.
* Phosphoenolpyruvate <=> Oxaloacetate. Orthophosphate + Oxaloacetate <=> H2O + Phosphoenolpyruvate + CO2 (R00345, EC 4.1.1.31). Catalysed by phosphoenolpyruvate carboxylase: DJ564_06615.
* Pyruvate <=> Oxaloacetate. ATP + Pyruvate + HCO3- <=> ADP + Orthophosphate + Oxaloacetate (R00344, EC 6.4.1.1). Catalysed by pyruvate carboxylase subunit B: oadA (DJ564_00570).
* Isocitrate <=> cis-Aconitate. Isocitrate <=> cis-Aconitate + H2O (R01900, EC 4.2.1.3). Catalysed by aconitate hydratase 2 / 2-methylisocitrate dehydratase: acnB (DJ564_14275).
* cis-Aconitate <=> Citrate. Citrate <=> cis-Aconitate + H2O (R01325, EC 4.2.1.3). Catalysed by aconitate hydratase 2 / 2-methylisocitrate dehydratase: acnB.
* Oxaloacetate + Acetyl-CoA <=> Citrate. Citrate + CoA <=> Acetyl-CoA + H2O + Oxaloacetate (R00351, EC 2.3.3.5). Catalysed by 2-methylcitrate synthase: DJ564_10345.
* 3-Phospho-D-glycerate <=> 3-Phospho-D-glyceroyl phosphate. ATP + 3-Phospho-D-glycerate <=> ADP + 3-Phospho-D-glyceroyl phosphate (R01512, EC 2.7.2.3). Catalysed by phosphoglycerate kinase: pgk (DJ564_30380).
* 3-Phospho-D-glyceroyl phosphate <=> D-Glyceraldehyde 3-phosphate. D-Glyceraldehyde 3-phosphate + Orthophosphate + NAD+ <=> 3-Phospho-D-glyceroyl phosphate + NADH + H+ (R01061, EC 1.2.1.12). Catalysed by glyceraldehyde 3-phosphate dehydrogenase (phosphorylating): DJ564_10880.
* 5-Aminopentanamide <=> 5-Aminopentanoate. 5-Aminopentanamide + H2O <=> 5-Aminopentanoate + Ammonia (R02273, EC 3.5.1.30). Catalysed by 5-aminopentanamidase: DJ564_29815.
* Delta1-Piperideine-2-carboxylate <=> L-Pipecolate. L-Pipecolate + NADP+ <=> Delta1-Piperideine-2-carboxylate + NADPH + H+ (R02203, EC 1.5.1.21). Catalysed by delta1-piperideine-2-carboxylate reductase: DJ564_15240.
* L-2-Aminoadipate 6-semialdehyde <=> L-2-Aminoadipate (R13037). Catalysed by L-aminoadipate-semialdehyde dehydrogenase: DJ564_03835.
* Phenylacetic acid <=> Phenylacetyl-CoA. ATP + Phenylacetic acid + CoA <=> AMP + Diphosphate + Phenylacetyl-CoA (R02539, EC 6.2.1.30). Catalysed by phenylacetate-CoA ligase: paaF (DJ564_22210).
* Phenylacetyl-CoA <=> 2-(1,2-Epoxy-1,2-dihydrophenyl)acetyl-CoA. Phenylacetyl-CoA + Oxygen + NADPH + H+ <=> 2-(1,2-Epoxy-1,2-dihydrophenyl)acetyl-CoA + H2O + NADP+ (R09838, EC 1.14.13.149). Catalysed by ring-1,2-phenylacetyl-CoA epoxidase subunit PaaD: paaJ (DJ564_22240).
* 5-Carboxy-2-pentenoyl-CoA <=> (3S)-3-Hydroxyadipyl-CoA. 5-Carboxy-2-pentenoyl-CoA + H2O <=> (3S)-3-Hydroxyadipyl-CoA (R06942, EC 4.2.1.17). Catalysed by 3-hydroxyacyl-CoA dehydrogenase / enoyl-CoA hydratase / 3-hydroxybutyryl-CoA epimerase / enoyl-CoA isomerase: fadB.
* (3S)-3-Hydroxyadipyl-CoA <=> 3-Oxoadipyl-CoA. (3S)-3-Hydroxyadipyl-CoA + NAD+ <=> 3-Oxoadipyl-CoA + NADH + H+ (R06941, EC 1.1.1.35). Catalysed by 3-hydroxyacyl-CoA dehydrogenase / enoyl-CoA hydratase / 3-hydroxybutyryl-CoA epimerase / enoyl-CoA isomerase: fadB.
* 3-Oxoadipyl-CoA <=> Succinyl-CoA. Succinyl-CoA + Acetyl-CoA <=> CoA + 3-Oxoadipyl-CoA (R00829, EC 2.3.1.16, 2.3.1.174). Catalysed by acetyl-CoA acyltransferase: DJ564_23615; 3-oxoadipyl-CoA thiolase: pcaF (DJ564_07540).
* 4-Phospho-L-aspartate <=> L-Aspartate 4-semialdehyde. L-Aspartate 4-semialdehyde + Orthophosphate + NADP+ <=> 4-Phospho-L-aspartate + NADPH + H+ (R02291, EC 1.2.1.11). Catalysed by aspartate-semialdehyde dehydrogenase: asd (DJ564_21760).
* 3-Oxopropanoate <=> Acetyl-CoA. 3-Oxopropanoate + CoA + NAD+ <=> Acetyl-CoA + CO2 + NADH + H+ (R00705, EC 1.2.1.18, 1.2.1.27). Catalysed by malonate-semialdehyde dehydrogenase (acetylating) / methylmalonate-semialdehyde dehydrogenase: mmsA (DJ564_04475), mmsA (DJ564_04545), mmsA (DJ564_13245).
* 3-Oxopropanoate <=> Acetyl-CoA. 3-Oxopropanoate + CoA + NADP+ <=> Acetyl-CoA + CO2 + NADPH + H+ (R00706, EC 1.2.1.18). Catalysed by malonate-semialdehyde dehydrogenase (acetylating) / methylmalonate-semialdehyde dehydrogenase: mmsA.
* 3-(Methylthio)propanoate <=> 3-(Methylthio)propanoyl-CoA. ATP + 3-(Methylthio)propanoate + CoA <=> AMP + Diphosphate + 3-(Methylthio)propanoyl-CoA (R10820, EC 6.2.1.44). Catalysed by 3-(methylthio)propionyl---CoA ligase: DJ564_15995.
* 2-Methylcitrate <=> 2-Methyl-trans-aconitate. 2-Methylcitrate <=> 2-Methyl-trans-aconitate + H2O (R11263, EC 4.2.1.117). Catalysed by 2-methylcitrate dehydratase (2-methyl-trans-aconitate forming): acnD (DJ564_10350).
* 2-Methyl-trans-aconitate <=> (Z)-But-2-ene-1,2,3-tricarboxylate (R11264, EC 5.3.3.-). Catalysed by 2-methylaconitate isomerase: prpF (DJ564_10355).
* (Z)-But-2-ene-1,2,3-tricarboxylate <=> (2S,3R)-3-Hydroxybutane-1,2,3-tricarboxylate. (2S,3R)-3-Hydroxybutane-1,2,3-tricarboxylate <=> (Z)-But-2-ene-1,2,3-tricarboxylate + H2O (R04425, EC 4.2.1.99). Catalysed by aconitate hydratase 2 / 2-methylisocitrate dehydratase: acnB.
* Fumarate + Acetoacetate <=> 4-Fumarylacetoacetate. Acetoacetate + Fumarate <=> 4-Fumarylacetoacetate + H2O (R01364, EC 3.7.1.2). Catalysed by fumarylacetoacetase: fahA (DJ564_05755).
* Pyruvate <=> Phosphoenolpyruvate. ATP + Pyruvate <=> ADP + Phosphoenolpyruvate (R00200, EC 2.7.1.40). Catalysed by pyruvate kinase: pyk (DJ564_09440), pyk (DJ564_25780).
* Pyruvate <=> Acetyl-CoA. Pyruvate + CoA + NAD+ <=> Acetyl-CoA + CO2 + NADH + H+ (R00209, EC 1.2.1.104). Catalysed by pyruvate dehydrogenase E1 component: aceE (DJ564_03350); dihydrolipoyl dehydrogenase: lpdA (DJ564_00750), lpdA (DJ564_09575), lpdA (DJ564_13950).
* 4-Methylcatechol <=> 3-Methyl-cis,cis-hexadienedioate. 4-Methylcatechol + Oxygen <=> 3-Methyl-cis,cis-hexadienedioate (R05299, EC 1.13.11.1). Catalysed by catechol 1,2-dioxygenase: catA.
* 2-Oxoglutarate <=> Succinyl-CoA. 2-Oxoglutarate + CoA + NAD+ <=> Succinyl-CoA + CO2 + NADH + H+ (R08549, EC 1.2.1.105). Catalysed by dihydrolipoyl dehydrogenase: lpdA.
* Uroporphyrinogen III <=> Precorrin 2. 2 S-Adenosyl-L-methionine + Uroporphyrinogen III <=> 2 S-Adenosyl-L-homocysteine + Precorrin 2 (R03194, EC 2.1.1.107). Catalysed by uroporphyrin-III C-methyltransferase / precorrin-2 dehydrogenase / sirohydrochlorin ferrochelatase: cobA (DJ564_12370); uroporphyrin-III C-methyltransferase: cobA (DJ564_10410).
* Precorrin 2 <=> Sirohydrochlorin. Precorrin 2 + NAD+ <=> Sirohydrochlorin + NADH + H+ (R03947, EC 1.3.1.76). Catalysed by uroporphyrin-III C-methyltransferase / precorrin-2 dehydrogenase / sirohydrochlorin ferrochelatase: cobA.
* Toluate <=> cis-1,2-Dihydroxy-4-methylcyclohexa-3,5-diene-1-carboxylate. Toluate + Oxygen + NADPH + H+ <=> cis-1,2-Dihydroxy-4-methylcyclohexa-3,5-diene-1-carboxylate + NADP+ (R05291, EC 1.14.12.-). Catalysed by benzoate/toluate 1,2-dioxygenase subunit alpha: benA; benzoate/toluate 1,2-dioxygenase subunit beta: benB.
* 4-Maleylacetoacetate <=> 4-Fumarylacetoacetate (R03181, EC 5.2.1.2). Catalysed by maleylacetoacetate isomerase: maiA (DJ564_05760).
* 3,4-Dihydroxybenzoate <=> 3-Carboxy-cis,cis-muconate. 3,4-Dihydroxybenzoate + Oxygen <=> 3-Carboxy-cis,cis-muconate (R01631, EC 1.13.11.3). Catalysed by protocatechuate 3,4-dioxygenase, alpha subunit: pcaG (DJ564_07550); protocatechuate 3,4-dioxygenase, beta subunit: pcaH (DJ564_07545).
* 4-Hydroxybenzoate <=> 4-Hydroxybenzoyl-CoA. 4-Hydroxybenzoyl-CoA + H2O <=> 4-Hydroxybenzoate + CoA (R01301, EC 3.1.2.23). Catalysed by 4-hydroxybenzoyl-CoA thioesterase: ybgC (DJ564_25530).
* Benzoate <=> (1R,6S)-1,6-Dihydroxycyclohexa-2,4-diene-1-carboxylate. Benzoate + NADPH + H+ + Oxygen <=> (1R,6S)-1,6-Dihydroxycyclohexa-2,4-diene-1-carboxylate + NADP+ (R05622, EC 1.14.12.10). Catalysed by benzoate/toluate 1,2-dioxygenase subunit alpha: benA; benzoate/toluate 1,2-dioxygenase subunit beta: benB.
* Formaldehyde <=> Formate. Formaldehyde + NAD+ + H2O <=> Formate + NADH + H+ (R00604, EC 1.2.1.46). Catalysed by glutathione-independent formaldehyde dehydrogenase: fdhA (DJ564_30050).
* S-Formylglutathione <=> Formate. S-Formylglutathione + H2O <=> Formate + Glutathione (R00527, EC 3.1.2.12). Catalysed by S-formylglutathione hydrolase: fghA (DJ564_06915).
* 3-Hydroxypimeloyl-CoA <=> 3-Oxopimeloyl-CoA. 3-Hydroxypimeloyl-CoA + NAD+ <=> 3-Oxopimeloyl-CoA + NADH + H+ (R05305, EC 1.1.1.35). Catalysed by 3-hydroxyacyl-CoA dehydrogenase / enoyl-CoA hydratase / 3-hydroxybutyryl-CoA epimerase / enoyl-CoA isomerase: fadB.
* 3-Oxopimeloyl-CoA <=> Glutaryl-CoA. 3-Oxopimeloyl-CoA + CoA <=> Glutaryl-CoA + Acetyl-CoA (R05586, EC 2.3.1.16). Catalysed by acetyl-CoA acyltransferase: DJ564_23615.
* (S)-Allantoin <=> Allantoate. (S)-Allantoin + H2O <=> Allantoate (R02425, EC 3.5.2.5). Catalysed by allantoinase: puuE (DJ564_10045).
* Allantoate <=> (S)-Ureidoglycolate + Urea. Allantoate + H2O <=> (S)-Ureidoglycolate + Urea (R02422, EC 3.5.3.4). Catalysed by allantoicase: alc (DJ564_10035).
* Urea <=> HCO3- + Ammonia. Urea + 2 H2O <=> HCO3- + 2 Ammonia (R13420, EC 3.5.1.5). Catalysed by urease subunit alpha: ureC (DJ564_03990); urease subunit gamma: ureA (DJ564_04010).
* 3'-Phosphoadenylyl sulfate <=> Adenylyl sulfate. 3'-Phosphoadenylyl sulfate + H2O <=> Adenylyl sulfate + Orthophosphate (R00508, EC 3.1.3.7). Catalysed by 3'(2'), 5'-bisphosphate nucleotidase: cysQ (DJ564_02315).
* O-Phospho-L-serine <=> L-Serine. O-Phospho-L-serine + H2O <=> L-Serine + Orthophosphate (R00582, EC 3.1.3.3). Catalysed by phosphoserine phosphatase: serB (DJ564_03575); phosphoserine / homoserine phosphotransferase: thrH (DJ564_10305).
* 2-Deoxy-5-keto-D-gluconic acid <=> 2-Deoxy-5-keto-D-gluconic acid 6-phosphate. 2-Deoxy-5-keto-D-gluconic acid + ATP <=> 2-Deoxy-5-keto-D-gluconic acid 6-phosphate + ADP (R05661, EC 2.7.1.92). Catalysed by 5-dehydro-2-deoxygluconokinase: iolC (DJ564_13230).
* Pyridoxamine <=> Pyridoxal. Pyridoxamine + H2O + Oxygen <=> Pyridoxal + Ammonia + Hydrogen peroxide (R01710, EC 1.4.3.5). Catalysed by pyridoxamine 5'-phosphate oxidase: pdxH (DJ564_07360).
* Pyridoxine <=> Pyridoxal. Pyridoxine + Oxygen <=> Pyridoxal + Hydrogen peroxide (R01711, EC 1.4.3.5). Catalysed by pyridoxamine 5'-phosphate oxidase: pdxH.
* L-Homoserine <=> O-Phospho-L-homoserine. ATP + L-Homoserine <=> ADP + O-Phospho-L-homoserine (R01771, EC 2.7.1.39). Catalysed by phosphoserine / homoserine phosphotransferase: thrH.
* Geranoyl-CoA <=> 3-(4-Methylpent-3-en-1-yl)pent-2-enedioyl-CoA. ATP + Geranoyl-CoA + HCO3- <=> ADP + Orthophosphate + 3-(4-Methylpent-3-en-1-yl)pent-2-enedioyl-CoA (R03494, EC 6.4.1.5). Catalysed by geranyl-CoA carboxylase beta subunit: DJ564_22825.
* 7-Methyl-3-oxo-6-octenoyl-CoA <=> 5-Methylhex-4-enoyl-CoA + Acetyl-CoA. 7-Methyl-3-oxo-6-octenoyl-CoA + CoA <=> 5-Methylhex-4-enoyl-CoA + Acetyl-CoA (R08091, EC 2.3.1.16). Catalysed by acetyl-CoA acyltransferase: DJ564_23615.
* (2E)-5-Methylhexa-2,4-dienoyl-CoA <=> 3-Hydroxy-5-methylhex-4-enoyl-CoA. (2E)-5-Methylhexa-2,4-dienoyl-CoA + H2O <=> 3-Hydroxy-5-methylhex-4-enoyl-CoA (R08093, EC 4.2.1.17). Catalysed by 3-hydroxyacyl-CoA dehydrogenase / enoyl-CoA hydratase / 3-hydroxybutyryl-CoA epimerase / enoyl-CoA isomerase: fadB.
* 3-Hydroxy-5-methylhex-4-enoyl-CoA <=> 5-Methyl-3-oxo-4-hexenoyl-CoA. 3-Hydroxy-5-methylhex-4-enoyl-CoA + NAD+ <=> 5-Methyl-3-oxo-4-hexenoyl-CoA + NADH + H+ (R08094, EC 1.1.1.35). Catalysed by 3-hydroxyacyl-CoA dehydrogenase / enoyl-CoA hydratase / 3-hydroxybutyryl-CoA epimerase / enoyl-CoA isomerase: fadB.
* 5-Methyl-3-oxo-4-hexenoyl-CoA <=> 3-Methylcrotonyl-CoA. 5-Methyl-3-oxo-4-hexenoyl-CoA + CoA <=> 3-Methylcrotonyl-CoA + Acetyl-CoA (R08095, EC 2.3.1.16). Catalysed by acetyl-CoA acyltransferase: DJ564_23615.
* 2,3,4,5-Tetrahydrodipicolinate <=> N-Succinyl-2-L-amino-6-oxoheptanedioate. Succinyl-CoA + 2,3,4,5-Tetrahydrodipicolinate + H2O <=> CoA + N-Succinyl-2-L-amino-6-oxoheptanedioate (R04365, EC 2.3.1.117). Catalysed by 2,3,4,5-tetrahydropyridine-2,6-dicarboxylate N-succinyltransferase: dapD (DJ564_06755).
* Benzoylacetyl-CoA <=> Benzoyl-CoA. Benzoylacetyl-CoA + CoA <=> Benzoyl-CoA + Acetyl-CoA (R05506, EC 2.3.1.16). Catalysed by acetyl-CoA acyltransferase: DJ564_23615.
* 4-Chlorocatechol <=> 3-Chloro-cis,cis-muconate. 4-Chlorocatechol + Oxygen <=> 3-Chloro-cis,cis-muconate (R04258, EC 1.13.11.1). Catalysed by catechol 1,2-dioxygenase: catA.
* Urea-1-carboxylate <=> CO2. Urea-1-carboxylate + H2O <=> 2 CO2 + 2 Ammonia (R00005, EC 3.5.1.54). Catalysed by allophanate hydrolase: atzF (DJ564_07905).
* 2-Fluorobenzoate <=> 2-Fluorocyclohexadiene-cis,cis-1,2-diol-1-carboxylate. 2-Fluorobenzoate + NADH + H+ + Oxygen <=> 2-Fluorocyclohexadiene-cis,cis-1,2-diol-1-carboxylate + NAD+ (R08100, EC 1.14.12.10). Catalysed by benzoate/toluate 1,2-dioxygenase subunit alpha: benA; benzoate/toluate 1,2-dioxygenase subunit beta: benB.
* 2-Fluorobenzoate <=> 6-Fluorocyclohexadiene-cis,cis-1,2-diol-1-carboxylate. 2-Fluorobenzoate + NADH + H+ + Oxygen <=> 6-Fluorocyclohexadiene-cis,cis-1,2-diol-1-carboxylate + NAD+ (R08101, EC 1.14.12.10). Catalysed by benzoate/toluate 1,2-dioxygenase subunit alpha: benA; benzoate/toluate 1,2-dioxygenase subunit beta: benB.
* 3-Fluorocatechol <=> 2-Fluoro-cis,cis-muconate. 3-Fluorocatechol + Oxygen <=> 2-Fluoro-cis,cis-muconate (R08114, EC 1.13.11.1). Catalysed by catechol 1,2-dioxygenase: catA.
* 4-Fluorocatechol <=> 3-Fluoro-cis,cis-muconate. 4-Fluorocatechol + Oxygen <=> 3-Fluoro-cis,cis-muconate (R08115, EC 1.13.11.1). Catalysed by catechol 1,2-dioxygenase: catA.
* 3-Fluorobenzoate <=> 3-Fluorocyclohexadiene-cis,cis-1,2-diol-1-carboxylate. 3-Fluorobenzoate + NADH + Oxygen + H+ <=> 3-Fluorocyclohexadiene-cis,cis-1,2-diol-1-carboxylate + NAD+ (R08108, EC 1.14.12.10). Catalysed by benzoate/toluate 1,2-dioxygenase subunit alpha: benA; benzoate/toluate 1,2-dioxygenase subunit beta: benB.
* 3-Fluorobenzoate <=> 5-Fluorocyclohexadiene-cis,cis-1,2-diol-1-carboxylate. 3-Fluorobenzoate + NADH + H+ + Oxygen <=> 5-Fluorocyclohexadiene-cis,cis-1,2-diol-1-carboxylate + NAD+ (R08109, EC 1.14.12.10). Catalysed by benzoate/toluate 1,2-dioxygenase subunit alpha: benA; benzoate/toluate 1,2-dioxygenase subunit beta: benB.
* 4-Fluorobenzoate <=> 4-Fluorocyclohexadiene-cis,cis-1,2-diol-1-carboxylate. 4-Fluorobenzoate + NADH + H+ + Oxygen <=> 4-Fluorocyclohexadiene-cis,cis-1,2-diol-1-carboxylate + NAD+ (R08110, EC 1.14.12.10). Catalysed by benzoate/toluate 1,2-dioxygenase subunit alpha: benA; benzoate/toluate 1,2-dioxygenase subunit beta: benB.
* Tetrachlorocatechol <=> Tetrachloro-cis,cis-muconate. Tetrachlorocatechol + Oxygen <=> Tetrachloro-cis,cis-muconate (R09134, EC 1.13.11.1). Catalysed by catechol 1,2-dioxygenase: catA.
* Methanesulfonic acid <=> Sulfite. Methanesulfonic acid + Reduced FMN + Oxygen <=> FMN + Sulfite + H2O + Formaldehyde (R10206, EC 1.14.14.34, 1.14.14.5). Catalysed by alkanesulfonate monooxygenase: ssuD (DJ564_22650).
* 3,24-Dioxocholest-4-en-26-oyl-CoA <=> 3-Oxochol-4-en-24-oyl-CoA. 3,24-Dioxocholest-4-en-26-oyl-CoA + CoA <=> 3-Oxochol-4-en-24-oyl-CoA + Propanoyl-CoA (R13467, EC 2.3.1.16). Catalysed by acetyl-CoA acyltransferase: DJ564_23615.
* 3,22-Dioxochol-4-en-24-oyl-CoA <=> 3-Oxopregnene-20-carboxyl-CoA. 3,22-Dioxochol-4-en-24-oyl-CoA + CoA <=> 3-Oxopregnene-20-carboxyl-CoA + Acetyl-CoA (R13471, EC 2.3.1.16). Catalysed by acetyl-CoA acyltransferase: DJ564_23615.
* 3-[(3aS,4S,5R,7aS)-5-Hydroxy-7a-methyl-1-oxooctahydro-1H-inden-4-yl]-3-oxopropanoyl-CoA <=> (3aS,4S,5R,7aS)-5-Hydroxy-7a-methyl-1-oxooctahydro-1H-indene-4-carboxyl-CoA + Acetyl-CoA. 3-[(3aS,4S,5R,7aS)-5-Hydroxy-7a-methyl-1-oxooctahydro-1H-inden-4-yl]-3-oxopropanoyl-CoA + CoA <=> (3aS,4S,5R,7aS)-5-Hydroxy-7a-methyl-1-oxooctahydro-1H-indene-4-carboxyl-CoA + Acetyl-CoA (R13479, EC 2.3.1.16). Catalysed by acetyl-CoA acyltransferase: DJ564_23615.
* 9-Carboxy-6-methyl-3,7-dioxononanoyl-CoA <=> 7-Carboxy-4-methyl-5-oxoheptanoyl-CoA. 9-Carboxy-6-methyl-3,7-dioxononanoyl-CoA + CoA <=> 7-Carboxy-4-methyl-5-oxoheptanoyl-CoA + Acetyl-CoA (R13483, EC 2.3.1.16). Catalysed by acetyl-CoA acyltransferase: DJ564_23615.

Other genes on the map
* fdx (DJ564_26745): ferredoxin, 2Fe-2S [K04755]
* sfnG (DJ564_17155): dimethylsulfone monooxygenase [K17228; EC 1.14.14.35]

Name of this pathway: Microbial metabolism in diverse environments - Pseudomonas sp. 31-12
KEGG pathway pssz01120
Class: Pathway map

Modules complete in this genome
* Benzoate degradation, benzoate => catechol / methylbenzoate => methylcatechol (M00551)
* Methylcitrate cycle (M00982)
